Water-water cycle in an organism or community that the file does not name (part 26 of 206)
Subsystem of Model Exported from COBRA Toolbox (emilpaulitz/PCM), a genome-scale metabolic model of an organism or community that the file does not name. It holds 4779 reactions and 70 genes.

609. photosystem II (PSII_h_EXP_1487), EC 1.10.3.9
   2 H2O, water [chloroplast] + 4 H+, proton [chloroplast] + 4 Photon [chloroplast] + 2 Plastoquinone-9 [chloroplast] + 0.00847227 prot_G00024 [chloroplast] + 0.00585607 prot_G00137 [chloroplast] + 0.00852701 prot_G00232 [chloroplast] + 0.0043989 prot_G00284 [chloroplast] + 0.00411388 prot_G00503 [chloroplast] + 0.00354605 prot_G00579 [chloroplast] + 0.00334461 prot_G00816 [chloroplast] + 0.00747528 prot_G01199 [chloroplast] + 0.0106338 prot_G01365 [chloroplast] + 0.0118793 prot_G01589 [chloroplast] + 0.0266649 prot_G01619 [chloroplast] + 0.0170967 prot_G01673 [chloroplast] + 0.0033811 prot_G01722 [chloroplast] + 0.0144323 prot_P56761 [chloroplast] + 0.00342562 prot_P56779 [chloroplast] + 0.00150243 prot_P56781 [chloroplast] + 0.0025454 prot_P56782 [chloroplast] + 0.00239724 prot_P56790 [chloroplast] + 0.00163125 prot_P60129 [chloroplast] + 0.00139477 prot_P61839 [chloroplast] + 0.00161446 prot_P62095 [chloroplast] + 0.00152104 prot_P62100 [chloroplast] + 0.00138054 prot_P62109 [chloroplast] + 0.00172321 prot_P62113 [chloroplast] -> O2, oxygen [chloroplast] + 4 H+, proton [thylakoidLumen] + 2 Plastoquinol-9 [chloroplast]
   Genes: ATTanz_1_CG10300 and ATTanz_1_CG10500 and ATTanz_1_CG11250 and ATTanz_1_CG11460 and ATTanz_1_1G15490 and ATTanz_1_1G42390 and ATTanz_1_1G59910 and ATTanz_1_1G70640 and ATTanz_1_2G14190 and ATTanz_1_2G29960 and ATTanz_1_3G30260 and ATTanz_1_4G14150 and ATTanz_1_5G66040 and AtCg00070 and AtCg00080 and AtCg00220 and AtCg00270 and AtCg00300 and AtCg00550 and AtCg00560 and AtCg00570 and AtCg00580 and AtCg00690 and AtCg00700

610. photosystem II (PSII_h_EXP_1488), EC 1.10.3.9
   2 H2O, water [chloroplast] + 4 H+, proton [chloroplast] + 4 Photon [chloroplast] + 2 Plastoquinone-9 [chloroplast] + 0.00847227 prot_G00024 [chloroplast] + 0.00585607 prot_G00137 [chloroplast] + 0.00852701 prot_G00232 [chloroplast] + 0.0043989 prot_G00284 [chloroplast] + 0.00411388 prot_G00503 [chloroplast] + 0.00354605 prot_G00579 [chloroplast] + 0.00334461 prot_G00816 [chloroplast] + 0.00747528 prot_G01199 [chloroplast] + 0.0106338 prot_G01365 [chloroplast] + 0.0266649 prot_G01619 [chloroplast] + 0.0170967 prot_G01673 [chloroplast] + 0.0033811 prot_G01684 [chloroplast] + 0.0118793 prot_G01706 [chloroplast] + 0.0144323 prot_P56761 [chloroplast] + 0.00342562 prot_P56779 [chloroplast] + 0.00150243 prot_P56781 [chloroplast] + 0.0025454 prot_P56782 [chloroplast] + 0.00239724 prot_P56790 [chloroplast] + 0.00163125 prot_P60129 [chloroplast] + 0.00139477 prot_P61839 [chloroplast] + 0.00161446 prot_P62095 [chloroplast] + 0.00152104 prot_P62100 [chloroplast] + 0.00138054 prot_P62109 [chloroplast] + 0.00172321 prot_P62113 [chloroplast] -> O2, oxygen [chloroplast] + 4 H+, proton [thylakoidLumen] + 2 Plastoquinol-9 [chloroplast]
   Genes: ATTanz_1_CG10190 and ATTanz_1_CG10500 and ATTanz_1_CG11250 and ATTanz_1_CG11570 and ATTanz_1_1G15490 and ATTanz_1_1G42390 and ATTanz_1_1G59910 and ATTanz_1_1G70640 and ATTanz_1_2G14190 and ATTanz_1_2G29960 and ATTanz_1_3G30260 and ATTanz_1_4G14150 and ATTanz_1_5G66040 and AtCg00070 and AtCg00080 and AtCg00220 and AtCg00270 and AtCg00300 and AtCg00550 and AtCg00560 and AtCg00570 and AtCg00580 and AtCg00690 and AtCg00700

611. photosystem II (PSII_h_EXP_1489), EC 1.10.3.9
   2 H2O, water [chloroplast] + 4 H+, proton [chloroplast] + 4 Photon [chloroplast] + 2 Plastoquinone-9 [chloroplast] + 0.00847227 prot_G00024 [chloroplast] + 0.00585607 prot_G00137 [chloroplast] + 0.00852701 prot_G00232 [chloroplast] + 0.0043989 prot_G00284 [chloroplast] + 0.00411388 prot_G00503 [chloroplast] + 0.00354605 prot_G00579 [chloroplast] + 0.00334461 prot_G00816 [chloroplast] + 0.00747528 prot_G01199 [chloroplast] + 0.0106338 prot_G01365 [chloroplast] + 0.0118793 prot_G01575 [chloroplast] + 0.0266649 prot_G01696 [chloroplast] + 0.0170967 prot_G01731 [chloroplast] + 0.0033811 prot_G01765 [chloroplast] + 0.0144323 prot_P56761 [chloroplast] + 0.00342562 prot_P56779 [chloroplast] + 0.00150243 prot_P56781 [chloroplast] + 0.0025454 prot_P56782 [chloroplast] + 0.00239724 prot_P56790 [chloroplast] + 0.00163125 prot_P60129 [chloroplast] + 0.00139477 prot_P61839 [chloroplast] + 0.00161446 prot_P62095 [chloroplast] + 0.00152104 prot_P62100 [chloroplast] + 0.00138054 prot_P62109 [chloroplast] + 0.00172321 prot_P62113 [chloroplast] -> O2, oxygen [chloroplast] + 4 H+, proton [thylakoidLumen] + 2 Plastoquinol-9 [chloroplast]
   Genes: ATTanz_1_CG10110 and ATTanz_1_CG10590 and ATTanz_1_CG11360 and ATTanz_1_CG11450 and ATTanz_1_1G15490 and ATTanz_1_1G42390 and ATTanz_1_1G59910 and ATTanz_1_1G70640 and ATTanz_1_2G14190 and ATTanz_1_2G29960 and ATTanz_1_3G30260 and ATTanz_1_4G14150 and ATTanz_1_5G66040 and AtCg00070 and AtCg00080 and AtCg00220 and AtCg00270 and AtCg00300 and AtCg00550 and AtCg00560 and AtCg00570 and AtCg00580 and AtCg00690 and AtCg00700

612. photosystem II (PSII_h_EXP_149), EC 1.10.3.9
   2 H2O, water [chloroplast] + 4 H+, proton [chloroplast] + 4 Photon [chloroplast] + 2 Plastoquinone-9 [chloroplast] + 0.00847227 prot_G00024 [chloroplast] + 0.00585607 prot_G00137 [chloroplast] + 0.00852701 prot_G00232 [chloroplast] + 0.0043989 prot_G00284 [chloroplast] + 0.00411388 prot_G00503 [chloroplast] + 0.00354605 prot_G00579 [chloroplast] + 0.00334461 prot_G00816 [chloroplast] + 0.00721216 prot_G01079 [chloroplast] + 0.0106338 prot_G01365 [chloroplast] + 0.0162694 prot_G01576 [chloroplast] + 0.0266649 prot_G01696 [chloroplast] + 0.0118793 prot_G01761 [chloroplast] + 0.0033811 prot_G01765 [chloroplast] + 0.0144323 prot_P56761 [chloroplast] + 0.00342562 prot_P56779 [chloroplast] + 0.00150243 prot_P56781 [chloroplast] + 0.0025454 prot_P56782 [chloroplast] + 0.00239724 prot_P56790 [chloroplast] + 0.00163125 prot_P60129 [chloroplast] + 0.00139477 prot_P61839 [chloroplast] + 0.00161446 prot_P62095 [chloroplast] + 0.00152104 prot_P62100 [chloroplast] + 0.00138054 prot_P62109 [chloroplast] + 0.00172321 prot_P62113 [chloroplast] -> O2, oxygen [chloroplast] + 4 H+, proton [thylakoidLumen] + 2 Plastoquinol-9 [chloroplast]
   Genes: ATTanz_1_CG10590 and ATTanz_1_CG10730 and ATTanz_1_CG11360 and ATTanz_1_CG12230 and ATTanz_1_1G15490 and ATTanz_1_1G42390 and ATTanz_1_1G59910 and ATTanz_1_1G70640 and ATTanz_1_2G14190 and ATTanz_1_2G29960 and ATTanz_1_3G30260 and ATTanz_1_4G28350 and ATTanz_1_5G66040 and AtCg00070 and AtCg00080 and AtCg00220 and AtCg00270 and AtCg00300 and AtCg00550 and AtCg00560 and AtCg00570 and AtCg00580 and AtCg00690 and AtCg00700

613. photosystem II (PSII_h_EXP_1490), EC 1.10.3.9
   2 H2O, water [chloroplast] + 4 H+, proton [chloroplast] + 4 Photon [chloroplast] + 2 Plastoquinone-9 [chloroplast] + 0.00847227 prot_G00024 [chloroplast] + 0.00585607 prot_G00137 [chloroplast] + 0.00852701 prot_G00232 [chloroplast] + 0.0043989 prot_G00284 [chloroplast] + 0.00411388 prot_G00503 [chloroplast] + 0.00354605 prot_G00579 [chloroplast] + 0.00334461 prot_G00816 [chloroplast] + 0.00747528 prot_G01199 [chloroplast] + 0.0106338 prot_G01365 [chloroplast] + 0.0118793 prot_G01575 [chloroplast] + 0.0266649 prot_G01696 [chloroplast] + 0.0033811 prot_G01722 [chloroplast] + 0.0167511 prot_G01767 [chloroplast] + 0.0144323 prot_P56761 [chloroplast] + 0.00342562 prot_P56779 [chloroplast] + 0.00150243 prot_P56781 [chloroplast] + 0.0025454 prot_P56782 [chloroplast] + 0.00239724 prot_P56790 [chloroplast] + 0.00163125 prot_P60129 [chloroplast] + 0.00139477 prot_P61839 [chloroplast] + 0.00161446 prot_P62095 [chloroplast] + 0.00152104 prot_P62100 [chloroplast] + 0.00138054 prot_P62109 [chloroplast] + 0.00172321 prot_P62113 [chloroplast] -> O2, oxygen [chloroplast] + 4 H+, proton [thylakoidLumen] + 2 Plastoquinol-9 [chloroplast]
   Genes: ATTanz_1_CG10110 and ATTanz_1_CG10590 and ATTanz_1_CG11350 and ATTanz_1_CG11460 and ATTanz_1_1G15490 and ATTanz_1_1G42390 and ATTanz_1_1G59910 and ATTanz_1_1G70640 and ATTanz_1_2G14190 and ATTanz_1_2G29960 and ATTanz_1_3G30260 and ATTanz_1_4G14150 and ATTanz_1_5G66040 and AtCg00070 and AtCg00080 and AtCg00220 and AtCg00270 and AtCg00300 and AtCg00550 and AtCg00560 and AtCg00570 and AtCg00580 and AtCg00690 and AtCg00700

614. photosystem II (PSII_h_EXP_1491), EC 1.10.3.9
   2 H2O, water [chloroplast] + 4 H+, proton [chloroplast] + 4 Photon [chloroplast] + 2 Plastoquinone-9 [chloroplast] + 0.00847227 prot_G00024 [chloroplast] + 0.00585607 prot_G00137 [chloroplast] + 0.00852701 prot_G00232 [chloroplast] + 0.0043989 prot_G00284 [chloroplast] + 0.00411388 prot_G00503 [chloroplast] + 0.00354605 prot_G00579 [chloroplast] + 0.00334461 prot_G00816 [chloroplast] + 0.00747528 prot_G01199 [chloroplast] + 0.0106338 prot_G01365 [chloroplast] + 0.0106965 prot_G01588 [chloroplast] + 0.0170967 prot_G01601 [chloroplast] + 0.0033811 prot_G01684 [chloroplast] + 0.0266649 prot_G01698 [chloroplast] + 0.0144323 prot_P56761 [chloroplast] + 0.00342562 prot_P56779 [chloroplast] + 0.00150243 prot_P56781 [chloroplast] + 0.0025454 prot_P56782 [chloroplast] + 0.00239724 prot_P56790 [chloroplast] + 0.00163125 prot_P60129 [chloroplast] + 0.00139477 prot_P61839 [chloroplast] + 0.00161446 prot_P62095 [chloroplast] + 0.00152104 prot_P62100 [chloroplast] + 0.00138054 prot_P62109 [chloroplast] + 0.00172321 prot_P62113 [chloroplast] -> O2, oxygen [chloroplast] + 4 H+, proton [thylakoidLumen] + 2 Plastoquinol-9 [chloroplast]
   Genes: ATTanz_1_CG10360 and ATTanz_1_CG10540 and ATTanz_1_CG11030 and ATTanz_1_CG11570 and ATTanz_1_1G15490 and ATTanz_1_1G42390 and ATTanz_1_1G59910 and ATTanz_1_1G70640 and ATTanz_1_2G14190 and ATTanz_1_2G29960 and ATTanz_1_3G30260 and ATTanz_1_4G14150 and ATTanz_1_5G66040 and AtCg00070 and AtCg00080 and AtCg00220 and AtCg00270 and AtCg00300 and AtCg00550 and AtCg00560 and AtCg00570 and AtCg00580 and AtCg00690 and AtCg00700

615. photosystem II (PSII_h_EXP_1492), EC 1.10.3.9
   2 H2O, water [chloroplast] + 4 H+, proton [chloroplast] + 4 Photon [chloroplast] + 2 Plastoquinone-9 [chloroplast] + 0.00847227 prot_G00024 [chloroplast] + 0.00585607 prot_G00137 [chloroplast] + 0.00852701 prot_G00232 [chloroplast] + 0.0043989 prot_G00284 [chloroplast] + 0.00411388 prot_G00503 [chloroplast] + 0.00354605 prot_G00579 [chloroplast] + 0.00334461 prot_G00816 [chloroplast] + 0.00747528 prot_G01199 [chloroplast] + 0.0106338 prot_G01365 [chloroplast] + 0.0106965 prot_G01588 [chloroplast] + 0.0033811 prot_G01765 [chloroplast] + 0.0167511 prot_G01767 [chloroplast] + 0.014829 prot_G01779 [chloroplast] + 0.0144323 prot_P56761 [chloroplast] + 0.00342562 prot_P56779 [chloroplast] + 0.00150243 prot_P56781 [chloroplast] + 0.0025454 prot_P56782 [chloroplast] + 0.00239724 prot_P56790 [chloroplast] + 0.00163125 prot_P60129 [chloroplast] + 0.00139477 prot_P61839 [chloroplast] + 0.00161446 prot_P62095 [chloroplast] + 0.00152104 prot_P62100 [chloroplast] + 0.00138054 prot_P62109 [chloroplast] + 0.00172321 prot_P62113 [chloroplast] -> O2, oxygen [chloroplast] + 4 H+, proton [thylakoidLumen] + 2 Plastoquinol-9 [chloroplast]
   Genes: ATTanz_1_CG10360 and ATTanz_1_CG10430 and ATTanz_1_CG11350 and ATTanz_1_CG11360 and ATTanz_1_1G15490 and ATTanz_1_1G42390 and ATTanz_1_1G59910 and ATTanz_1_1G70640 and ATTanz_1_2G14190 and ATTanz_1_2G29960 and ATTanz_1_3G30260 and ATTanz_1_4G14150 and ATTanz_1_5G66040 and AtCg00070 and AtCg00080 and AtCg00220 and AtCg00270 and AtCg00300 and AtCg00550 and AtCg00560 and AtCg00570 and AtCg00580 and AtCg00690 and AtCg00700

616. photosystem II (PSII_h_EXP_1493), EC 1.10.3.9
   2 H2O, water [chloroplast] + 4 H+, proton [chloroplast] + 4 Photon [chloroplast] + 2 Plastoquinone-9 [chloroplast] + 0.00847227 prot_G00024 [chloroplast] + 0.00585607 prot_G00137 [chloroplast] + 0.00852701 prot_G00232 [chloroplast] + 0.0043989 prot_G00284 [chloroplast] + 0.00411388 prot_G00503 [chloroplast] + 0.00354605 prot_G00579 [chloroplast] + 0.00334461 prot_G00816 [chloroplast] + 0.00747528 prot_G01199 [chloroplast] + 0.0106338 prot_G01365 [chloroplast] + 0.0106965 prot_G01588 [chloroplast] + 0.0033811 prot_G01664 [chloroplast] + 0.0170967 prot_G01731 [chloroplast] + 0.014829 prot_G01779 [chloroplast] + 0.0144323 prot_P56761 [chloroplast] + 0.00342562 prot_P56779 [chloroplast] + 0.00150243 prot_P56781 [chloroplast] + 0.0025454 prot_P56782 [chloroplast] + 0.00239724 prot_P56790 [chloroplast] + 0.00163125 prot_P60129 [chloroplast] + 0.00139477 prot_P61839 [chloroplast] + 0.00161446 prot_P62095 [chloroplast] + 0.00152104 prot_P62100 [chloroplast] + 0.00138054 prot_P62109 [chloroplast] + 0.00172321 prot_P62113 [chloroplast] -> O2, oxygen [chloroplast] + 4 H+, proton [thylakoidLumen] + 2 Plastoquinol-9 [chloroplast]
   Genes: ATTanz_1_CG10360 and ATTanz_1_CG10430 and ATTanz_1_CG11260 and ATTanz_1_CG11450 and ATTanz_1_1G15490 and ATTanz_1_1G42390 and ATTanz_1_1G59910 and ATTanz_1_1G70640 and ATTanz_1_2G14190 and ATTanz_1_2G29960 and ATTanz_1_3G30260 and ATTanz_1_4G14150 and ATTanz_1_5G66040 and AtCg00070 and AtCg00080 and AtCg00220 and AtCg00270 and AtCg00300 and AtCg00550 and AtCg00560 and AtCg00570 and AtCg00580 and AtCg00690 and AtCg00700

617. photosystem II (PSII_h_EXP_1494), EC 1.10.3.9
   2 H2O, water [chloroplast] + 4 H+, proton [chloroplast] + 4 Photon [chloroplast] + 2 Plastoquinone-9 [chloroplast] + 0.00847227 prot_G00024 [chloroplast] + 0.00585607 prot_G00137 [chloroplast] + 0.00852701 prot_G00232 [chloroplast] + 0.0043989 prot_G00284 [chloroplast] + 0.00411388 prot_G00503 [chloroplast] + 0.00354605 prot_G00579 [chloroplast] + 0.00334461 prot_G00816 [chloroplast] + 0.00747528 prot_G01199 [chloroplast] + 0.0106338 prot_G01365 [chloroplast] + 0.0106965 prot_G01588 [chloroplast] + 0.0170967 prot_G01673 [chloroplast] + 0.0033811 prot_G01722 [chloroplast] + 0.014829 prot_G01779 [chloroplast] + 0.0144323 prot_P56761 [chloroplast] + 0.00342562 prot_P56779 [chloroplast] + 0.00150243 prot_P56781 [chloroplast] + 0.0025454 prot_P56782 [chloroplast] + 0.00239724 prot_P56790 [chloroplast] + 0.00163125 prot_P60129 [chloroplast] + 0.00139477 prot_P61839 [chloroplast] + 0.00161446 prot_P62095 [chloroplast] + 0.00152104 prot_P62100 [chloroplast] + 0.00138054 prot_P62109 [chloroplast] + 0.00172321 prot_P62113 [chloroplast] -> O2, oxygen [chloroplast] + 4 H+, proton [thylakoidLumen] + 2 Plastoquinol-9 [chloroplast]
   Genes: ATTanz_1_CG10360 and ATTanz_1_CG10430 and ATTanz_1_CG11250 and ATTanz_1_CG11460 and ATTanz_1_1G15490 and ATTanz_1_1G42390 and ATTanz_1_1G59910 and ATTanz_1_1G70640 and ATTanz_1_2G14190 and ATTanz_1_2G29960 and ATTanz_1_3G30260 and ATTanz_1_4G14150 and ATTanz_1_5G66040 and AtCg00070 and AtCg00080 and AtCg00220 and AtCg00270 and AtCg00300 and AtCg00550 and AtCg00560 and AtCg00570 and AtCg00580 and AtCg00690 and AtCg00700

618. photosystem II (PSII_h_EXP_1495), EC 1.10.3.9
   2 H2O, water [chloroplast] + 4 H+, proton [chloroplast] + 4 Photon [chloroplast] + 2 Plastoquinone-9 [chloroplast] + 0.00847227 prot_G00024 [chloroplast] + 0.00585607 prot_G00137 [chloroplast] + 0.00852701 prot_G00232 [chloroplast] + 0.0043989 prot_G00284 [chloroplast] + 0.00411388 prot_G00503 [chloroplast] + 0.00354605 prot_G00579 [chloroplast] + 0.00334461 prot_G00816 [chloroplast] + 0.00747528 prot_G01199 [chloroplast] + 0.0106338 prot_G01365 [chloroplast] + 0.0118793 prot_G01589 [chloroplast] + 0.0033811 prot_G01664 [chloroplast] + 0.0266649 prot_G01696 [chloroplast] + 0.0167511 prot_G01767 [chloroplast] + 0.0144323 prot_P56761 [chloroplast] + 0.00342562 prot_P56779 [chloroplast] + 0.00150243 prot_P56781 [chloroplast] + 0.0025454 prot_P56782 [chloroplast] + 0.00239724 prot_P56790 [chloroplast] + 0.00163125 prot_P60129 [chloroplast] + 0.00139477 prot_P61839 [chloroplast] + 0.00161446 prot_P62095 [chloroplast] + 0.00152104 prot_P62100 [chloroplast] + 0.00138054 prot_P62109 [chloroplast] + 0.00172321 prot_P62113 [chloroplast] -> O2, oxygen [chloroplast] + 4 H+, proton [thylakoidLumen] + 2 Plastoquinol-9 [chloroplast]
   Genes: ATTanz_1_CG10300 and ATTanz_1_CG10590 and ATTanz_1_CG11260 and ATTanz_1_CG11350 and ATTanz_1_1G15490 and ATTanz_1_1G42390 and ATTanz_1_1G59910 and ATTanz_1_1G70640 and ATTanz_1_2G14190 and ATTanz_1_2G29960 and ATTanz_1_3G30260 and ATTanz_1_4G14150 and ATTanz_1_5G66040 and AtCg00070 and AtCg00080 and AtCg00220 and AtCg00270 and AtCg00300 and AtCg00550 and AtCg00560 and AtCg00570 and AtCg00580 and AtCg00690 and AtCg00700

619. photosystem II (PSII_h_EXP_1496), EC 1.10.3.9
   2 H2O, water [chloroplast] + 4 H+, proton [chloroplast] + 4 Photon [chloroplast] + 2 Plastoquinone-9 [chloroplast] + 0.00847227 prot_G00024 [chloroplast] + 0.00585607 prot_G00137 [chloroplast] + 0.00852701 prot_G00232 [chloroplast] + 0.0043989 prot_G00284 [chloroplast] + 0.00411388 prot_G00503 [chloroplast] + 0.00354605 prot_G00579 [chloroplast] + 0.00334461 prot_G00816 [chloroplast] + 0.00747528 prot_G01199 [chloroplast] + 0.0106338 prot_G01365 [chloroplast] + 0.0118793 prot_G01589 [chloroplast] + 0.0170967 prot_G01673 [chloroplast] + 0.0266649 prot_G01696 [chloroplast] + 0.0033811 prot_G01765 [chloroplast] + 0.0144323 prot_P56761 [chloroplast] + 0.00342562 prot_P56779 [chloroplast] + 0.00150243 prot_P56781 [chloroplast] + 0.0025454 prot_P56782 [chloroplast] + 0.00239724 prot_P56790 [chloroplast] + 0.00163125 prot_P60129 [chloroplast] + 0.00139477 prot_P61839 [chloroplast] + 0.00161446 prot_P62095 [chloroplast] + 0.00152104 prot_P62100 [chloroplast] + 0.00138054 prot_P62109 [chloroplast] + 0.00172321 prot_P62113 [chloroplast] -> O2, oxygen [chloroplast] + 4 H+, proton [thylakoidLumen] + 2 Plastoquinol-9 [chloroplast]
   Genes: ATTanz_1_CG10300 and ATTanz_1_CG10590 and ATTanz_1_CG11250 and ATTanz_1_CG11360 and ATTanz_1_1G15490 and ATTanz_1_1G42390 and ATTanz_1_1G59910 and ATTanz_1_1G70640 and ATTanz_1_2G14190 and ATTanz_1_2G29960 and ATTanz_1_3G30260 and ATTanz_1_4G14150 and ATTanz_1_5G66040 and AtCg00070 and AtCg00080 and AtCg00220 and AtCg00270 and AtCg00300 and AtCg00550 and AtCg00560 and AtCg00570 and AtCg00580 and AtCg00690 and AtCg00700

620. photosystem II (PSII_h_EXP_1497), EC 1.10.3.9
   2 H2O, water [chloroplast] + 4 H+, proton [chloroplast] + 4 Photon [chloroplast] + 2 Plastoquinone-9 [chloroplast] + 0.00847227 prot_G00024 [chloroplast] + 0.00585607 prot_G00137 [chloroplast] + 0.00852701 prot_G00232 [chloroplast] + 0.0043989 prot_G00284 [chloroplast] + 0.00411388 prot_G00503 [chloroplast] + 0.00354605 prot_G00579 [chloroplast] + 0.00334461 prot_G00816 [chloroplast] + 0.00747528 prot_G01199 [chloroplast] + 0.0106338 prot_G01365 [chloroplast] + 0.0118793 prot_G01589 [chloroplast] + 0.0266649 prot_G01696 [chloroplast] + 0.0170967 prot_G01731 [chloroplast] + 0.0033811 prot_G01740 [chloroplast] + 0.0144323 prot_P56761 [chloroplast] + 0.00342562 prot_P56779 [chloroplast] + 0.00150243 prot_P56781 [chloroplast] + 0.0025454 prot_P56782 [chloroplast] + 0.00239724 prot_P56790 [chloroplast] + 0.00163125 prot_P60129 [chloroplast] + 0.00139477 prot_P61839 [chloroplast] + 0.00161446 prot_P62095 [chloroplast] + 0.00152104 prot_P62100 [chloroplast] + 0.00138054 prot_P62109 [chloroplast] + 0.00172321 prot_P62113 [chloroplast] -> O2, oxygen [chloroplast] + 4 H+, proton [thylakoidLumen] + 2 Plastoquinol-9 [chloroplast]
   Genes: ATTanz_1_CG10300 and ATTanz_1_CG10590 and ATTanz_1_CG11160 and ATTanz_1_CG11450 and ATTanz_1_1G15490 and ATTanz_1_1G42390 and ATTanz_1_1G59910 and ATTanz_1_1G70640 and ATTanz_1_2G14190 and ATTanz_1_2G29960 and ATTanz_1_3G30260 and ATTanz_1_4G14150 and ATTanz_1_5G66040 and AtCg00070 and AtCg00080 and AtCg00220 and AtCg00270 and AtCg00300 and AtCg00550 and AtCg00560 and AtCg00570 and AtCg00580 and AtCg00690 and AtCg00700

621. photosystem II (PSII_h_EXP_1498), EC 1.10.3.9
   2 H2O, water [chloroplast] + 4 H+, proton [chloroplast] + 4 Photon [chloroplast] + 2 Plastoquinone-9 [chloroplast] + 0.00847227 prot_G00024 [chloroplast] + 0.00585607 prot_G00137 [chloroplast] + 0.00852701 prot_G00232 [chloroplast] + 0.0043989 prot_G00284 [chloroplast] + 0.00411388 prot_G00503 [chloroplast] + 0.00354605 prot_G00579 [chloroplast] + 0.00334461 prot_G00816 [chloroplast] + 0.00747528 prot_G01199 [chloroplast] + 0.0106338 prot_G01365 [chloroplast] + 0.0118793 prot_G01589 [chloroplast] + 0.0266649 prot_G01696 [chloroplast] + 0.0170967 prot_G01717 [chloroplast] + 0.0033811 prot_G01722 [chloroplast] + 0.0144323 prot_P56761 [chloroplast] + 0.00342562 prot_P56779 [chloroplast] + 0.00150243 prot_P56781 [chloroplast] + 0.0025454 prot_P56782 [chloroplast] + 0.00239724 prot_P56790 [chloroplast] + 0.00163125 prot_P60129 [chloroplast] + 0.00139477 prot_P61839 [chloroplast] + 0.00161446 prot_P62095 [chloroplast] + 0.00152104 prot_P62100 [chloroplast] + 0.00138054 prot_P62109 [chloroplast] + 0.00172321 prot_P62113 [chloroplast] -> O2, oxygen [chloroplast] + 4 H+, proton [thylakoidLumen] + 2 Plastoquinol-9 [chloroplast]
   Genes: ATTanz_1_CG10300 and ATTanz_1_CG10590 and ATTanz_1_CG11150 and ATTanz_1_CG11460 and ATTanz_1_1G15490 and ATTanz_1_1G42390 and ATTanz_1_1G59910 and ATTanz_1_1G70640 and ATTanz_1_2G14190 and ATTanz_1_2G29960 and ATTanz_1_3G30260 and ATTanz_1_4G14150 and ATTanz_1_5G66040 and AtCg00070 and AtCg00080 and AtCg00220 and AtCg00270 and AtCg00300 and AtCg00550 and AtCg00560 and AtCg00570 and AtCg00580 and AtCg00690 and AtCg00700

622. photosystem II (PSII_h_EXP_1499), EC 1.10.3.9
   2 H2O, water [chloroplast] + 4 H+, proton [chloroplast] + 4 Photon [chloroplast] + 2 Plastoquinone-9 [chloroplast] + 0.00847227 prot_G00024 [chloroplast] + 0.00585607 prot_G00137 [chloroplast] + 0.00852701 prot_G00232 [chloroplast] + 0.0043989 prot_G00284 [chloroplast] + 0.00411388 prot_G00503 [chloroplast] + 0.00354605 prot_G00579 [chloroplast] + 0.00334461 prot_G00816 [chloroplast] + 0.00747528 prot_G01199 [chloroplast] + 0.0106338 prot_G01365 [chloroplast] + 0.0033811 prot_G01684 [chloroplast] + 0.0266649 prot_G01696 [chloroplast] + 0.0118793 prot_G01706 [chloroplast] + 0.0170967 prot_G01717 [chloroplast] + 0.0144323 prot_P56761 [chloroplast] + 0.00342562 prot_P56779 [chloroplast] + 0.00150243 prot_P56781 [chloroplast] + 0.0025454 prot_P56782 [chloroplast] + 0.00239724 prot_P56790 [chloroplast] + 0.00163125 prot_P60129 [chloroplast] + 0.00139477 prot_P61839 [chloroplast] + 0.00161446 prot_P62095 [chloroplast] + 0.00152104 prot_P62100 [chloroplast] + 0.00138054 prot_P62109 [chloroplast] + 0.00172321 prot_P62113 [chloroplast] -> O2, oxygen [chloroplast] + 4 H+, proton [thylakoidLumen] + 2 Plastoquinol-9 [chloroplast]
   Genes: ATTanz_1_CG10190 and ATTanz_1_CG10590 and ATTanz_1_CG11150 and ATTanz_1_CG11570 and ATTanz_1_1G15490 and ATTanz_1_1G42390 and ATTanz_1_1G59910 and ATTanz_1_1G70640 and ATTanz_1_2G14190 and ATTanz_1_2G29960 and ATTanz_1_3G30260 and ATTanz_1_4G14150 and ATTanz_1_5G66040 and AtCg00070 and AtCg00080 and AtCg00220 and AtCg00270 and AtCg00300 and AtCg00550 and AtCg00560 and AtCg00570 and AtCg00580 and AtCg00690 and AtCg00700

623. photosystem II (PSII_h_EXP_15), EC 1.10.3.9
   2 H2O, water [chloroplast] + 4 H+, proton [chloroplast] + 4 Photon [chloroplast] + 2 Plastoquinone-9 [chloroplast] + 0.00847227 prot_G00024 [chloroplast] + 0.00585607 prot_G00137 [chloroplast] + 0.00852701 prot_G00232 [chloroplast] + 0.0043989 prot_G00284 [chloroplast] + 0.00411388 prot_G00503 [chloroplast] + 0.00354605 prot_G00579 [chloroplast] + 0.00334461 prot_G00816 [chloroplast] + 0.00721216 prot_G01079 [chloroplast] + 0.0106338 prot_G01365 [chloroplast] + 0.0266649 prot_G01698 [chloroplast] + 0.0033811 prot_G01722 [chloroplast] + 0.0118793 prot_G01761 [chloroplast] + 0.0167511 prot_G01767 [chloroplast] + 0.0144323 prot_P56761 [chloroplast] + 0.00342562 prot_P56779 [chloroplast] + 0.00150243 prot_P56781 [chloroplast] + 0.0025454 prot_P56782 [chloroplast] + 0.00239724 prot_P56790 [chloroplast] + 0.00163125 prot_P60129 [chloroplast] + 0.00139477 prot_P61839 [chloroplast] + 0.00161446 prot_P62095 [chloroplast] + 0.00152104 prot_P62100 [chloroplast] + 0.00138054 prot_P62109 [chloroplast] + 0.00172321 prot_P62113 [chloroplast] -> O2, oxygen [chloroplast] + 4 H+, proton [thylakoidLumen] + 2 Plastoquinol-9 [chloroplast]
   Genes: ATTanz_1_CG10540 and ATTanz_1_CG11350 and ATTanz_1_CG11460 and ATTanz_1_CG12230 and ATTanz_1_1G15490 and ATTanz_1_1G42390 and ATTanz_1_1G59910 and ATTanz_1_1G70640 and ATTanz_1_2G14190 and ATTanz_1_2G29960 and ATTanz_1_3G30260 and ATTanz_1_4G28350 and ATTanz_1_5G66040 and AtCg00070 and AtCg00080 and AtCg00220 and AtCg00270 and AtCg00300 and AtCg00550 and AtCg00560 and AtCg00570 and AtCg00580 and AtCg00690 and AtCg00700

624. photosystem II (PSII_h_EXP_150), EC 1.10.3.9
   2 H2O, water [chloroplast] + 4 H+, proton [chloroplast] + 4 Photon [chloroplast] + 2 Plastoquinone-9 [chloroplast] + 0.00847227 prot_G00024 [chloroplast] + 0.00585607 prot_G00137 [chloroplast] + 0.00852701 prot_G00232 [chloroplast] + 0.0043989 prot_G00284 [chloroplast] + 0.00411388 prot_G00503 [chloroplast] + 0.00354605 prot_G00579 [chloroplast] + 0.00334461 prot_G00816 [chloroplast] + 0.00721216 prot_G01079 [chloroplast] + 0.0106338 prot_G01365 [chloroplast] + 0.0170967 prot_G01601 [chloroplast] + 0.0033811 prot_G01636 [chloroplast] + 0.0266649 prot_G01696 [chloroplast] + 0.0118793 prot_G01761 [chloroplast] + 0.0144323 prot_P56761 [chloroplast] + 0.00342562 prot_P56779 [chloroplast] + 0.00150243 prot_P56781 [chloroplast] + 0.0025454 prot_P56782 [chloroplast] + 0.00239724 prot_P56790 [chloroplast] + 0.00163125 prot_P60129 [chloroplast] + 0.00139477 prot_P61839 [chloroplast] + 0.00161446 prot_P62095 [chloroplast] + 0.00152104 prot_P62100 [chloroplast] + 0.00138054 prot_P62109 [chloroplast] + 0.00172321 prot_P62113 [chloroplast] -> O2, oxygen [chloroplast] + 4 H+, proton [thylakoidLumen] + 2 Plastoquinol-9 [chloroplast]
   Genes: ATTanz_1_CG10590 and ATTanz_1_CG11030 and ATTanz_1_CG11040 and ATTanz_1_CG12230 and ATTanz_1_1G15490 and ATTanz_1_1G42390 and ATTanz_1_1G59910 and ATTanz_1_1G70640 and ATTanz_1_2G14190 and ATTanz_1_2G29960 and ATTanz_1_3G30260 and ATTanz_1_4G28350 and ATTanz_1_5G66040 and AtCg00070 and AtCg00080 and AtCg00220 and AtCg00270 and AtCg00300 and AtCg00550 and AtCg00560 and AtCg00570 and AtCg00580 and AtCg00690 and AtCg00700

625. photosystem II (PSII_h_EXP_1500), EC 1.10.3.9
   2 H2O, water [chloroplast] + 4 H+, proton [chloroplast] + 4 Photon [chloroplast] + 2 Plastoquinone-9 [chloroplast] + 0.00847227 prot_G00024 [chloroplast] + 0.00585607 prot_G00137 [chloroplast] + 0.00852701 prot_G00232 [chloroplast] + 0.0043989 prot_G00284 [chloroplast] + 0.00411388 prot_G00503 [chloroplast] + 0.00354605 prot_G00579 [chloroplast] + 0.00334461 prot_G00816 [chloroplast] + 0.00747528 prot_G01199 [chloroplast] + 0.0106338 prot_G01365 [chloroplast] + 0.0266649 prot_G01619 [chloroplast] + 0.0118793 prot_G01706 [chloroplast] + 0.0170967 prot_G01731 [chloroplast] + 0.0033811 prot_G01765 [chloroplast] + 0.0144323 prot_P56761 [chloroplast] + 0.00342562 prot_P56779 [chloroplast] + 0.00150243 prot_P56781 [chloroplast] + 0.0025454 prot_P56782 [chloroplast] + 0.00239724 prot_P56790 [chloroplast] + 0.00163125 prot_P60129 [chloroplast] + 0.00139477 prot_P61839 [chloroplast] + 0.00161446 prot_P62095 [chloroplast] + 0.00152104 prot_P62100 [chloroplast] + 0.00138054 prot_P62109 [chloroplast] + 0.00172321 prot_P62113 [chloroplast] -> O2, oxygen [chloroplast] + 4 H+, proton [thylakoidLumen] + 2 Plastoquinol-9 [chloroplast]
   Genes: ATTanz_1_CG10190 and ATTanz_1_CG10500 and ATTanz_1_CG11360 and ATTanz_1_CG11450 and ATTanz_1_1G15490 and ATTanz_1_1G42390 and ATTanz_1_1G59910 and ATTanz_1_1G70640 and ATTanz_1_2G14190 and ATTanz_1_2G29960 and ATTanz_1_3G30260 and ATTanz_1_4G14150 and ATTanz_1_5G66040 and AtCg00070 and AtCg00080 and AtCg00220 and AtCg00270 and AtCg00300 and AtCg00550 and AtCg00560 and AtCg00570 and AtCg00580 and AtCg00690 and AtCg00700

626. photosystem II (PSII_h_EXP_1501), EC 1.10.3.9
   2 H2O, water [chloroplast] + 4 H+, proton [chloroplast] + 4 Photon [chloroplast] + 2 Plastoquinone-9 [chloroplast] + 0.00847227 prot_G00024 [chloroplast] + 0.00585607 prot_G00137 [chloroplast] + 0.00852701 prot_G00232 [chloroplast] + 0.0043989 prot_G00284 [chloroplast] + 0.00411388 prot_G00503 [chloroplast] + 0.00354605 prot_G00579 [chloroplast] + 0.00334461 prot_G00816 [chloroplast] + 0.00747528 prot_G01199 [chloroplast] + 0.0106338 prot_G01365 [chloroplast] + 0.0266649 prot_G01619 [chloroplast] + 0.0118793 prot_G01706 [chloroplast] + 0.0033811 prot_G01722 [chloroplast] + 0.0167511 prot_G01767 [chloroplast] + 0.0144323 prot_P56761 [chloroplast] + 0.00342562 prot_P56779 [chloroplast] + 0.00150243 prot_P56781 [chloroplast] + 0.0025454 prot_P56782 [chloroplast] + 0.00239724 prot_P56790 [chloroplast] + 0.00163125 prot_P60129 [chloroplast] + 0.00139477 prot_P61839 [chloroplast] + 0.00161446 prot_P62095 [chloroplast] + 0.00152104 prot_P62100 [chloroplast] + 0.00138054 prot_P62109 [chloroplast] + 0.00172321 prot_P62113 [chloroplast] -> O2, oxygen [chloroplast] + 4 H+, proton [thylakoidLumen] + 2 Plastoquinol-9 [chloroplast]
   Genes: ATTanz_1_CG10190 and ATTanz_1_CG10500 and ATTanz_1_CG11350 and ATTanz_1_CG11460 and ATTanz_1_1G15490 and ATTanz_1_1G42390 and ATTanz_1_1G59910 and ATTanz_1_1G70640 and ATTanz_1_2G14190 and ATTanz_1_2G29960 and ATTanz_1_3G30260 and ATTanz_1_4G14150 and ATTanz_1_5G66040 and AtCg00070 and AtCg00080 and AtCg00220 and AtCg00270 and AtCg00300 and AtCg00550 and AtCg00560 and AtCg00570 and AtCg00580 and AtCg00690 and AtCg00700

627. photosystem II (PSII_h_EXP_1502), EC 1.10.3.9
   2 H2O, water [chloroplast] + 4 H+, proton [chloroplast] + 4 Photon [chloroplast] + 2 Plastoquinone-9 [chloroplast] + 0.00847227 prot_G00024 [chloroplast] + 0.00585607 prot_G00137 [chloroplast] + 0.00852701 prot_G00232 [chloroplast] + 0.0043989 prot_G00284 [chloroplast] + 0.00411388 prot_G00503 [chloroplast] + 0.00354605 prot_G00579 [chloroplast] + 0.00334461 prot_G00816 [chloroplast] + 0.00747528 prot_G01199 [chloroplast] + 0.0106338 prot_G01365 [chloroplast] + 0.0033811 prot_G01684 [chloroplast] + 0.0266649 prot_G01698 [chloroplast] + 0.0118793 prot_G01726 [chloroplast] + 0.0167511 prot_G01767 [chloroplast] + 0.0144323 prot_P56761 [chloroplast] + 0.00342562 prot_P56779 [chloroplast] + 0.00150243 prot_P56781 [chloroplast] + 0.0025454 prot_P56782 [chloroplast] + 0.00239724 prot_P56790 [chloroplast] + 0.00163125 prot_P60129 [chloroplast] + 0.00139477 prot_P61839 [chloroplast] + 0.00161446 prot_P62095 [chloroplast] + 0.00152104 prot_P62100 [chloroplast] + 0.00138054 prot_P62109 [chloroplast] + 0.00172321 prot_P62113 [chloroplast] -> O2, oxygen [chloroplast] + 4 H+, proton [thylakoidLumen] + 2 Plastoquinol-9 [chloroplast]
   Genes: ATTanz_1_CG10040 and ATTanz_1_CG10540 and ATTanz_1_CG11350 and ATTanz_1_CG11570 and ATTanz_1_1G15490 and ATTanz_1_1G42390 and ATTanz_1_1G59910 and ATTanz_1_1G70640 and ATTanz_1_2G14190 and ATTanz_1_2G29960 and ATTanz_1_3G30260 and ATTanz_1_4G14150 and ATTanz_1_5G66040 and AtCg00070 and AtCg00080 and AtCg00220 and AtCg00270 and AtCg00300 and AtCg00550 and AtCg00560 and AtCg00570 and AtCg00580 and AtCg00690 and AtCg00700

628. photosystem II (PSII_h_EXP_1503), EC 1.10.3.9
   2 H2O, water [chloroplast] + 4 H+, proton [chloroplast] + 4 Photon [chloroplast] + 2 Plastoquinone-9 [chloroplast] + 0.00847227 prot_G00024 [chloroplast] + 0.00585607 prot_G00137 [chloroplast] + 0.00852701 prot_G00232 [chloroplast] + 0.0043989 prot_G00284 [chloroplast] + 0.00411388 prot_G00503 [chloroplast] + 0.00354605 prot_G00579 [chloroplast] + 0.00334461 prot_G00816 [chloroplast] + 0.00747528 prot_G01199 [chloroplast] + 0.0106338 prot_G01365 [chloroplast] + 0.0118793 prot_G01589 [chloroplast] + 0.0170967 prot_G01601 [chloroplast] + 0.0033811 prot_G01684 [chloroplast] + 0.0266649 prot_G01696 [chloroplast] + 0.0144323 prot_P56761 [chloroplast] + 0.00342562 prot_P56779 [chloroplast] + 0.00150243 prot_P56781 [chloroplast] + 0.0025454 prot_P56782 [chloroplast] + 0.00239724 prot_P56790 [chloroplast] + 0.00163125 prot_P60129 [chloroplast] + 0.00139477 prot_P61839 [chloroplast] + 0.00161446 prot_P62095 [chloroplast] + 0.00152104 prot_P62100 [chloroplast] + 0.00138054 prot_P62109 [chloroplast] + 0.00172321 prot_P62113 [chloroplast] -> O2, oxygen [chloroplast] + 4 H+, proton [thylakoidLumen] + 2 Plastoquinol-9 [chloroplast]
   Genes: ATTanz_1_CG10300 and ATTanz_1_CG10590 and ATTanz_1_CG11030 and ATTanz_1_CG11570 and ATTanz_1_1G15490 and ATTanz_1_1G42390 and ATTanz_1_1G59910 and ATTanz_1_1G70640 and ATTanz_1_2G14190 and ATTanz_1_2G29960 and ATTanz_1_3G30260 and ATTanz_1_4G14150 and ATTanz_1_5G66040 and AtCg00070 and AtCg00080 and AtCg00220 and AtCg00270 and AtCg00300 and AtCg00550 and AtCg00560 and AtCg00570 and AtCg00580 and AtCg00690 and AtCg00700

629. photosystem II (PSII_h_EXP_1504), EC 1.10.3.9
   2 H2O, water [chloroplast] + 4 H+, proton [chloroplast] + 4 Photon [chloroplast] + 2 Plastoquinone-9 [chloroplast] + 0.00847227 prot_G00024 [chloroplast] + 0.00585607 prot_G00137 [chloroplast] + 0.00852701 prot_G00232 [chloroplast] + 0.0043989 prot_G00284 [chloroplast] + 0.00411388 prot_G00503 [chloroplast] + 0.00354605 prot_G00579 [chloroplast] + 0.00334461 prot_G00816 [chloroplast] + 0.00747528 prot_G01199 [chloroplast] + 0.0106338 prot_G01365 [chloroplast] + 0.0266649 prot_G01696 [chloroplast] + 0.0118793 prot_G01706 [chloroplast] + 0.0033811 prot_G01765 [chloroplast] + 0.0167511 prot_G01767 [chloroplast] + 0.0144323 prot_P56761 [chloroplast] + 0.00342562 prot_P56779 [chloroplast] + 0.00150243 prot_P56781 [chloroplast] + 0.0025454 prot_P56782 [chloroplast] + 0.00239724 prot_P56790 [chloroplast] + 0.00163125 prot_P60129 [chloroplast] + 0.00139477 prot_P61839 [chloroplast] + 0.00161446 prot_P62095 [chloroplast] + 0.00152104 prot_P62100 [chloroplast] + 0.00138054 prot_P62109 [chloroplast] + 0.00172321 prot_P62113 [chloroplast] -> O2, oxygen [chloroplast] + 4 H+, proton [thylakoidLumen] + 2 Plastoquinol-9 [chloroplast]
   Genes: ATTanz_1_CG10190 and ATTanz_1_CG10590 and ATTanz_1_CG11350 and ATTanz_1_CG11360 and ATTanz_1_1G15490 and ATTanz_1_1G42390 and ATTanz_1_1G59910 and ATTanz_1_1G70640 and ATTanz_1_2G14190 and ATTanz_1_2G29960 and ATTanz_1_3G30260 and ATTanz_1_4G14150 and ATTanz_1_5G66040 and AtCg00070 and AtCg00080 and AtCg00220 and AtCg00270 and AtCg00300 and AtCg00550 and AtCg00560 and AtCg00570 and AtCg00580 and AtCg00690 and AtCg00700

630. photosystem II (PSII_h_EXP_1505), EC 1.10.3.9
   2 H2O, water [chloroplast] + 4 H+, proton [chloroplast] + 4 Photon [chloroplast] + 2 Plastoquinone-9 [chloroplast] + 0.00847227 prot_G00024 [chloroplast] + 0.00585607 prot_G00137 [chloroplast] + 0.00852701 prot_G00232 [chloroplast] + 0.0043989 prot_G00284 [chloroplast] + 0.00411388 prot_G00503 [chloroplast] + 0.00354605 prot_G00579 [chloroplast] + 0.00334461 prot_G00816 [chloroplast] + 0.00747528 prot_G01199 [chloroplast] + 0.0106338 prot_G01365 [chloroplast] + 0.0033811 prot_G01664 [chloroplast] + 0.0266649 prot_G01696 [chloroplast] + 0.0118793 prot_G01706 [chloroplast] + 0.0170967 prot_G01731 [chloroplast] + 0.0144323 prot_P56761 [chloroplast] + 0.00342562 prot_P56779 [chloroplast] + 0.00150243 prot_P56781 [chloroplast] + 0.0025454 prot_P56782 [chloroplast] + 0.00239724 prot_P56790 [chloroplast] + 0.00163125 prot_P60129 [chloroplast] + 0.00139477 prot_P61839 [chloroplast] + 0.00161446 prot_P62095 [chloroplast] + 0.00152104 prot_P62100 [chloroplast] + 0.00138054 prot_P62109 [chloroplast] + 0.00172321 prot_P62113 [chloroplast] -> O2, oxygen [chloroplast] + 4 H+, proton [thylakoidLumen] + 2 Plastoquinol-9 [chloroplast]
   Genes: ATTanz_1_CG10190 and ATTanz_1_CG10590 and ATTanz_1_CG11260 and ATTanz_1_CG11450 and ATTanz_1_1G15490 and ATTanz_1_1G42390 and ATTanz_1_1G59910 and ATTanz_1_1G70640 and ATTanz_1_2G14190 and ATTanz_1_2G29960 and ATTanz_1_3G30260 and ATTanz_1_4G14150 and ATTanz_1_5G66040 and AtCg00070 and AtCg00080 and AtCg00220 and AtCg00270 and AtCg00300 and AtCg00550 and AtCg00560 and AtCg00570 and AtCg00580 and AtCg00690 and AtCg00700

631. photosystem II (PSII_h_EXP_1506), EC 1.10.3.9
   2 H2O, water [chloroplast] + 4 H+, proton [chloroplast] + 4 Photon [chloroplast] + 2 Plastoquinone-9 [chloroplast] + 0.00847227 prot_G00024 [chloroplast] + 0.00585607 prot_G00137 [chloroplast] + 0.00852701 prot_G00232 [chloroplast] + 0.0043989 prot_G00284 [chloroplast] + 0.00411388 prot_G00503 [chloroplast] + 0.00354605 prot_G00579 [chloroplast] + 0.00334461 prot_G00816 [chloroplast] + 0.00747528 prot_G01199 [chloroplast] + 0.0106338 prot_G01365 [chloroplast] + 0.0170967 prot_G01673 [chloroplast] + 0.0266649 prot_G01696 [chloroplast] + 0.0118793 prot_G01706 [chloroplast] + 0.0033811 prot_G01722 [chloroplast] + 0.0144323 prot_P56761 [chloroplast] + 0.00342562 prot_P56779 [chloroplast] + 0.00150243 prot_P56781 [chloroplast] + 0.0025454 prot_P56782 [chloroplast] + 0.00239724 prot_P56790 [chloroplast] + 0.00163125 prot_P60129 [chloroplast] + 0.00139477 prot_P61839 [chloroplast] + 0.00161446 prot_P62095 [chloroplast] + 0.00152104 prot_P62100 [chloroplast] + 0.00138054 prot_P62109 [chloroplast] + 0.00172321 prot_P62113 [chloroplast] -> O2, oxygen [chloroplast] + 4 H+, proton [thylakoidLumen] + 2 Plastoquinol-9 [chloroplast]
   Genes: ATTanz_1_CG10190 and ATTanz_1_CG10590 and ATTanz_1_CG11250 and ATTanz_1_CG11460 and ATTanz_1_1G15490 and ATTanz_1_1G42390 and ATTanz_1_1G59910 and ATTanz_1_1G70640 and ATTanz_1_2G14190 and ATTanz_1_2G29960 and ATTanz_1_3G30260 and ATTanz_1_4G14150 and ATTanz_1_5G66040 and AtCg00070 and AtCg00080 and AtCg00220 and AtCg00270 and AtCg00300 and AtCg00550 and AtCg00560 and AtCg00570 and AtCg00580 and AtCg00690 and AtCg00700